Glutamate metabolism (aminosugars metabolism) in Saccharomyces cerevisiae
Subsystem of Lahtvee2016 - Automatically generated model for S. cerevisiae - etoh60_1 (BioModels MODEL1511100006), a genome-scale metabolic model of Saccharomyces cerevisiae. It holds 11 reactions.

- NADP(+) + L-glutamate 5-semialdehyde + H2O → NADPH + L-glutamate in the mitochondria. Delta-1-pyrroline-5-carboxylate dehydrogenase, mitochondrial (EC 1.5.1.12), no gene assigned.
- L-glutamate → gamma-aminobutyrate + CO2 in the cytosol. Glutamate decarboxylase (EC 4.1.1.15), no gene assigned.
- gamma-aminobutyrate + 2-oxoglutarate → succinate semialdehyde + L-glutamate in the cytosol. 4-aminobutyrate aminotransferase (EC 2.6.1.19), no gene assigned.
- NAD(+) + L-glutamate + H2O → NADH + 2-oxoglutarate + NH3 in the cytosol. NAD-specific glutamate dehydrogenase (EC 1.4.1.2), no gene assigned.
- NADPH + 2-oxoglutarate + NH3 → NADP(+) + L-glutamate + H2O in the cytosol. NADP-specific glutamate dehydrogenase 1 (EC 1.4.1.4), no gene assigned.
- ATP + L-glutamate + NH3 → ADP + L-glutamine + phosphate in the cytosol. Glutamine synthetase (EC 6.3.1.2), no gene assigned.
- L-glutamine + beta-D-fructofuranose 6-phosphate → L-glutamate + D-glucosamine 6-phosphate in the cytosol. Glucosamine--fructose-6-phosphate aminotransferase [isomerizing] (EC 2.6.1.16), no gene assigned.
- D-glucosamine 6-phosphate + H2O → beta-D-fructofuranose 6-phosphate + NH3 in the cytosol. Glucosamine-6-phosphate deaminase (EC 5.3.1.10), no gene assigned.
- NADH + L-glutamine + 2-oxoglutarate → NAD(+) + 2 L-glutamate in the cytosol. Glutamate synthase [NADH] (EC 1.4.1.14), no gene assigned.
- L-glutamine + H2O → L-glutamate + NH3 in the cytosol. Glutaminase A (EC 3.5.1.2), no gene assigned.
- NADP(+) + succinate semialdehyde + H2O → NADPH + succinate in the cytosol. Succinate-semialdehyde dehydrogenase [NADP+] (EC 1.2.1.16), no gene assigned.